# Biosynthesis of secondary metabolites - Shigella flexneri 2003036 (part 1 of 3)
KEGG pathway sfn01110
Organism: Shigella flexneri 2003036 (Prokaryotes > Bacteria > Enterobacteria > Shigella)
The steps and any description are KEGG's general ones. This genome's genes are matched to them by orthology.
Class: Pathway map

Heme biosynthesis, plants and bacteria, glutamate => heme (module M00121, complete in this genome)
Step 1: L-Glutamate <=> L-Glutamyl-tRNA(Glu). tRNA(Glu) + L-Glutamate + ATP <=> L-Glutamyl-tRNA(Glu) + Diphosphate + AMP (R05578, EC 6.1.1.17). Catalysed by glutamyl-tRNA synthetase: SFy_3496.
Step 2: L-Glutamyl-tRNA(Glu) <=> (S)-4-Amino-5-oxopentanoate. L-Glutamyl-tRNA(Glu) + NADPH + H+ <=> (S)-4-Amino-5-oxopentanoate + tRNA(Glu) + NADP+ (R04109, EC 1.2.1.70). Catalysed by glutamyl-tRNA reductase: SFy_1752.
Step 3: (S)-4-Amino-5-oxopentanoate <=> 5-Aminolevulinate. 5-Aminolevulinate <=> (S)-4-Amino-5-oxopentanoate (R02272, EC 5.4.3.8). Catalysed by glutamate-1-semialdehyde 2,1-aminomutase: SFy_0194.
Step 4: 5-Aminolevulinate <=> Porphobilinogen. 2 5-Aminolevulinate <=> Porphobilinogen + 2 H2O (R00036, EC 4.2.1.24). Catalysed by porphobilinogen synthase: SFy_0338.
Step 5: Porphobilinogen <=> Hydroxymethylbilane. 4 Porphobilinogen + H2O <=> Hydroxymethylbilane + 4 Ammonia (R00084, EC 2.5.1.61). Catalysed by hydroxymethylbilane synthase: SFy_5535.
Step 6: Hydroxymethylbilane <=> Uroporphyrinogen III. Hydroxymethylbilane <=> Uroporphyrinogen III + H2O (R03165, EC 4.2.1.75). Catalysed by uroporphyrinogen-III synthase: SFy_5534.
Step 7: Uroporphyrinogen III <=> Coproporphyrinogen III. Uroporphyrinogen III <=> Coproporphyrinogen III + 4 CO2 (R03197, EC 4.1.1.37). Catalysed by uroporphyrinogen decarboxylase: SFy_5828.
Step 8: Coproporphyrinogen III <=> Protoporphyrinogen IX. Coproporphyrinogen III + Oxygen <=> Protoporphyrinogen IX + 2 CO2 + 2 H2O (R03220, EC 1.3.3.3). Catalysed by coproporphyrinogen III oxidase: SFy_3538. Alternatively: Coproporphyrinogen III + 2 S-Adenosyl-L-methionine <=> Protoporphyrinogen IX + 2 CO2 + 2 L-Methionine + 2 5'-Deoxyadenosine (R06895, EC 1.3.98.3). Catalysed by oxygen-independent coproporphyrinogen III oxidase: SFy_5623.
Step 9: Protoporphyrinogen IX <=> Protoporphyrin. Protoporphyrinogen IX + 3 Quinone <=> Protoporphyrin + 3 Hydroquinone (R09489, EC 1.3.5.3). Catalysed by menaquinone-dependent protoporphyrinogen oxidase: SFy_5602.
Step 10: Protoporphyrin <=> Heme. Protoporphyrin + Fe2+ <=> Heme + 2 H+ (R00310, EC 4.98.1.1). Catalysed by protoporphyrin/coproporphyrin ferrochelatase: SFy_0531.

Valine/isoleucine biosynthesis, pyruvate => valine / 2-oxobutanoate => isoleucine (module M00019, complete in this genome)
Step 1: Pyruvate <=> (S)-2-Acetolactate. (S)-2-Acetolactate + CO2 <=> 2 Pyruvate (R00226, EC 2.2.1.6). Catalysed by acetolactate synthase II small subunit: SFy_5494.
Step 2: (S)-2-Acetolactate <=> 3-Hydroxy-3-methyl-2-oxobutanoic acid (R05071, EC 1.1.1.86). Catalysed by ketol-acid reductoisomerase: SFy_5500.
Step 3: 3-Hydroxy-3-methyl-2-oxobutanoic acid <=> (R)-2,3-Dihydroxy-3-methylbutanoate. (R)-2,3-Dihydroxy-3-methylbutanoate + NADP+ <=> 3-Hydroxy-3-methyl-2-oxobutanoic acid + NADPH + H+ (R04440, EC 1.1.1.86). Catalysed by ketol-acid reductoisomerase: SFy_5500.
* Alternative to steps 2-3: (S)-2-Acetolactate => (R)-2,3-Dihydroxy-3-methylbutanoate. (R)-2,3-Dihydroxy-3-methylbutanoate + NADP+ <=> (S)-2-Acetolactate + NADPH + H+ (R04439, EC 1.1.1.86). Catalysed by ketol-acid reductoisomerase: SFy_5500.
Step 4: (R)-2,3-Dihydroxy-3-methylbutanoate <=> 3-Methyl-2-oxobutanoic acid. (R)-2,3-Dihydroxy-3-methylbutanoate <=> 3-Methyl-2-oxobutanoic acid + H2O (R04441, EC 4.2.1.9). Catalysed by dihydroxy-acid dehydratase: SFy_5496.
Step 5: 3-Methyl-2-oxobutanoic acid <=> L-Valine. L-Valine + 2-Oxoglutarate <=> 3-Methyl-2-oxobutanoic acid + L-Glutamate (R01214, EC 2.6.1.42). Catalysed by branched-chain amino acid aminotransferase: SFy_5495.
Step 6: New starting compound: 2-Oxobutanoate <=> (S)-2-Aceto-2-hydroxybutanoate. Pyruvate + 2-Oxobutanoate <=> (S)-2-Aceto-2-hydroxybutanoate + CO2 (R08648, EC 2.2.1.6). Catalysed by acetolactate synthase II small subunit: SFy_5494.
Step 7: (S)-2-Aceto-2-hydroxybutanoate <=> (R)-3-Hydroxy-3-methyl-2-oxopentanoate (R05069, EC 1.1.1.86). Catalysed by ketol-acid reductoisomerase: SFy_5500.
Step 8: (R)-3-Hydroxy-3-methyl-2-oxopentanoate <=> (R)-2,3-Dihydroxy-3-methylpentanoate. (R)-2,3-Dihydroxy-3-methylpentanoate + NADP+ <=> (R)-3-Hydroxy-3-methyl-2-oxopentanoate + NADPH + H+ (R05068, EC 1.1.1.86). Catalysed by ketol-acid reductoisomerase: SFy_5500.
Step 9: (R)-2,3-Dihydroxy-3-methylpentanoate <=> (S)-3-Methyl-2-oxopentanoic acid. (R)-2,3-Dihydroxy-3-methylpentanoate <=> (S)-3-Methyl-2-oxopentanoic acid + H2O (R05070, EC 4.2.1.9). Catalysed by dihydroxy-acid dehydratase: SFy_5496.
Step 10: (S)-3-Methyl-2-oxopentanoic acid <=> L-Isoleucine. L-Isoleucine + 2-Oxoglutarate <=> (S)-3-Methyl-2-oxopentanoic acid + L-Glutamate (R02199, EC 2.6.1.42). Catalysed by branched-chain amino acid aminotransferase: SFy_5495.

Histidine biosynthesis, PRPP => histidine (module M00026, complete in this genome)
Step 1: 5-Phospho-alpha-D-ribose 1-diphosphate <=> 1-(5-Phospho-D-ribosyl)-ATP. 1-(5-Phospho-D-ribosyl)-ATP + Diphosphate <=> ATP + 5-Phospho-alpha-D-ribose 1-diphosphate (R01071, EC 2.4.2.17). Catalysed by ATP phosphoribosyltransferase: SFy_2966.
Step 2: 1-(5-Phospho-D-ribosyl)-ATP <=> Phosphoribosyl-AMP. 1-(5-Phospho-D-ribosyl)-ATP + H2O <=> Phosphoribosyl-AMP + Diphosphate (R04035, EC 3.6.1.31). Catalysed by phosphoribosyl-AMP cyclohydrolase / phosphoribosyl-ATP pyrophosphohydrolase: SFy_2973.
Step 3: Phosphoribosyl-AMP <=> 5-(5-Phospho-D-ribosylaminoformimino)-1-(5-phosphoribosyl)-imidazole-4-carboxamide. Phosphoribosyl-AMP + H2O <=> 5-(5-Phospho-D-ribosylaminoformimino)-1-(5-phosphoribosyl)-imidazole-4-carboxamide (R04037, EC 3.5.4.19). Catalysed by phosphoribosyl-AMP cyclohydrolase / phosphoribosyl-ATP pyrophosphohydrolase: SFy_2973.
Step 4: 5-(5-Phospho-D-ribosylaminoformimino)-1-(5-phosphoribosyl)-imidazole-4-carboxamide <=> N-(5'-Phospho-D-1'-ribulosylformimino)-5-amino-1-(5''-phospho-D-ribosyl)-4-imidazolecarboxamide (R04640, EC 5.3.1.16). Catalysed by phosphoribosylformimino-5-aminoimidazole carboxamide ribotide isomerase: SFy_2971.
Step 5: N-(5'-Phospho-D-1'-ribulosylformimino)-5-amino-1-(5''-phospho-D-ribosyl)-4-imidazolecarboxamide <=> D-erythro-1-(Imidazol-4-yl)glycerol 3-phosphate. N-(5'-Phospho-D-1'-ribulosylformimino)-5-amino-1-(5''-phospho-D-ribosyl)-4-imidazolecarboxamide + L-Glutamine <=> D-erythro-1-(Imidazol-4-yl)glycerol 3-phosphate + 1-(5'-Phosphoribosyl)-5-amino-4-imidazolecarboxamide + L-Glutamate (R04558, EC 4.3.2.10). Catalysed by imidazole glycerol-phosphate synthase subunit HisF: SFy_2972; imidazole glycerol-phosphate synthase subunit HisH: SFy_2970.
Step 6: D-erythro-1-(Imidazol-4-yl)glycerol 3-phosphate <=> 3-(Imidazol-4-yl)-2-oxopropyl phosphate. D-erythro-1-(Imidazol-4-yl)glycerol 3-phosphate <=> 3-(Imidazol-4-yl)-2-oxopropyl phosphate + H2O (R03457, EC 4.2.1.19). Catalysed by imidazoleglycerol-phosphate dehydratase / histidinol-phosphatase: SFy_2969.
Step 7: 3-(Imidazol-4-yl)-2-oxopropyl phosphate <=> L-Histidinol phosphate. L-Histidinol phosphate + 2-Oxoglutarate <=> 3-(Imidazol-4-yl)-2-oxopropyl phosphate + L-Glutamate (R03243, EC 2.6.1.9). Catalysed by histidinol-phosphate aminotransferase: SFy_2968.
Step 8: L-Histidinol phosphate <=> L-Histidinol. L-Histidinol phosphate + H2O <=> L-Histidinol + Orthophosphate (R03013, EC 3.1.3.15). Catalysed by imidazoleglycerol-phosphate dehydratase / histidinol-phosphatase: SFy_2969.
Step 9: L-Histidinol <=> L-Histidinal. L-Histidinol + NAD+ <=> L-Histidinal + NADH + H+ (R03012, EC 1.1.1.23). Catalysed by histidinol dehydrogenase: SFy_2967.
Step 10: L-Histidinal <=> L-Histidine. L-Histidinal + H2O + NAD+ <=> L-Histidine + NADH + H+ (R01163, EC 1.1.1.23). Catalysed by histidinol dehydrogenase: SFy_2967.

Riboflavin biosynthesis, plants and bacteria, GTP => riboflavin/FMN/FAD (module M00125, complete in this genome)
Step 1: GTP <=> 2,5-Diamino-6-(5-phospho-D-ribosylamino)pyrimidin-4(3H)-one. GTP + 4 H2O <=> Formate + 2,5-Diamino-6-(5-phospho-D-ribosylamino)pyrimidin-4(3H)-one + 2 Orthophosphate (R00425, EC 3.5.4.25). Catalysed by GTP cyclohydrolase II: SFy_1839.
Step 2: 2,5-Diamino-6-(5-phospho-D-ribosylamino)pyrimidin-4(3H)-one <=> 5-Amino-6-(5'-phosphoribosylamino)uracil. 2,5-Diamino-6-(5-phospho-D-ribosylamino)pyrimidin-4(3H)-one + H2O <=> 5-Amino-6-(5'-phosphoribosylamino)uracil + Ammonia (R03459, EC 3.5.4.26). Catalysed by diaminohydroxyphosphoribosylaminopyrimidine deaminase / 5-amino-6-(5-phosphoribosylamino)uracil reductase: SFy_0439.
Step 3: 5-Amino-6-(5'-phosphoribosylamino)uracil <=> 5-Amino-6-(5'-phospho-D-ribitylamino)uracil. 5-Amino-6-(5'-phospho-D-ribitylamino)uracil + NADP+ <=> 5-Amino-6-(5'-phosphoribosylamino)uracil + NADPH + H+ (R03458, EC 1.1.1.193). Catalysed by diaminohydroxyphosphoribosylaminopyrimidine deaminase / 5-amino-6-(5-phosphoribosylamino)uracil reductase: SFy_0439.
Step 4: 5-Amino-6-(5'-phospho-D-ribitylamino)uracil <=> 5-Amino-6-(1-D-ribitylamino)uracil. 5-Amino-6-(5'-phospho-D-ribitylamino)uracil + H2O <=> 5-Amino-6-(1-D-ribitylamino)uracil + Orthophosphate (R07280, EC 3.1.3.104). Catalysed by FMN hydrolase / 5-amino-6-(5-phospho-D-ribitylamino)uracil phosphatase: SFy_1080; FMN hydrolase / 5-amino-6-(5-phospho-D-ribitylamino)uracil phosphatase: SFy_5549.
Step 5: New starting compound: D-Ribulose 5-phosphate <=> L-3,4-Dihydroxybutan-2-one 4-phosphate. D-Ribulose 5-phosphate <=> L-3,4-Dihydroxybutan-2-one 4-phosphate + Formate (R07281, EC 4.1.99.12). Catalysed by 3,4-dihydroxy 2-butanone 4-phosphate synthase: SFy_4397.
Step 6: 5-Amino-6-(1-D-ribitylamino)uracil + L-3,4-Dihydroxybutan-2-one 4-phosphate <=> 6,7-Dimethyl-8-(D-ribityl)lumazine. 5-Amino-6-(1-D-ribitylamino)uracil + L-3,4-Dihydroxybutan-2-one 4-phosphate <=> 6,7-Dimethyl-8-(D-ribityl)lumazine + 2 H2O + Orthophosphate (R04457, EC 2.5.1.78). Catalysed by 6,7-dimethyl-8-ribityllumazine synthase: SFy_0440.
Step 7: 6,7-Dimethyl-8-(D-ribityl)lumazine <=> Riboflavin. 2 6,7-Dimethyl-8-(D-ribityl)lumazine <=> Riboflavin + 5-Amino-6-(1-D-ribitylamino)uracil (R00066, EC 2.5.1.9). Catalysed by riboflavin synthase: SFy_2424.
Step 8: Riboflavin <=> FMN. ATP + Riboflavin <=> ADP + FMN (R00549, EC 2.7.1.26). Catalysed by riboflavin kinase / FMN adenylyltransferase: SFy_0028.
Step 9: FMN <=> FAD. ATP + FMN <=> Diphosphate + FAD (R00161, EC 2.7.7.2). Catalysed by riboflavin kinase / FMN adenylyltransferase: SFy_0028.

Menaquinone biosynthesis, chorismate (+ polyprenyl-PP) => menaquinol (module M00116, complete in this genome)
Step 1: Chorismate <=> Isochorismate (R01717, EC 5.4.4.2). Catalysed by isochorismate synthase: SFy_0660; menaquinone-specific isochorismate synthase: SFy_3335.
Step 2: Isochorismate <=> 2-Succinyl-5-enolpyruvyl-6-hydroxy-3-cyclohexene-1-carboxylate. Isochorismate + 2-Oxoglutarate <=> 2-Succinyl-5-enolpyruvyl-6-hydroxy-3-cyclohexene-1-carboxylate + CO2 (R08165, EC 2.2.1.9). Catalysed by 2-succinyl-5-enolpyruvyl-6-hydroxy-3-cyclohexene-1-carboxylate synthase: SFy_3334.
Step 3: 2-Succinyl-5-enolpyruvyl-6-hydroxy-3-cyclohexene-1-carboxylate <=> (1R,6R)-6-Hydroxy-2-succinylcyclohexa-2,4-diene-1-carboxylate. 2-Succinyl-5-enolpyruvyl-6-hydroxy-3-cyclohexene-1-carboxylate <=> (1R,6R)-6-Hydroxy-2-succinylcyclohexa-2,4-diene-1-carboxylate + Pyruvate (R08166, EC 4.2.99.20). Catalysed by 2-succinyl-6-hydroxy-2,4-cyclohexadiene-1-carboxylate synthase: SFy_3332.
Step 4: (1R,6R)-6-Hydroxy-2-succinylcyclohexa-2,4-diene-1-carboxylate <=> 2-Succinylbenzoate. 2-Succinylbenzoate + H2O <=> (1R,6R)-6-Hydroxy-2-succinylcyclohexa-2,4-diene-1-carboxylate (R04031, EC 4.2.1.113). Catalysed by o-succinylbenzoate synthase: SFy_3329.
Step 5: 2-Succinylbenzoate <=> 2-Succinylbenzoyl-CoA. ATP + 2-Succinylbenzoate + CoA <=> AMP + Diphosphate + 2-Succinylbenzoyl-CoA (R04030, EC 6.2.1.26). Catalysed by o-succinylbenzoate---CoA ligase: SFy_3328.
Step 6: 2-Succinylbenzoyl-CoA <=> 1,4-Dihydroxy-2-naphthoyl-CoA. 2-Succinylbenzoyl-CoA <=> 1,4-Dihydroxy-2-naphthoyl-CoA + H2O (R07263, EC 4.1.3.36). Catalysed by naphthoate synthase: SFy_3330.
Step 7: 1,4-Dihydroxy-2-naphthoyl-CoA <=> 1,4-Dihydroxy-2-naphthoate. 1,4-Dihydroxy-2-naphthoyl-CoA + H2O <=> 1,4-Dihydroxy-2-naphthoate + CoA (R07262, EC 3.1.2.28). Catalysed by 1,4-dihydroxy-2-naphthoyl-CoA hydrolase: SFy_2459.
Step 8: 1,4-Dihydroxy-2-naphthoate + all-trans-Polyprenyl diphosphate <=> Demethylmenaquinol. all-trans-Polyprenyl diphosphate + 1,4-Dihydroxy-2-naphthoate <=> Demethylmenaquinol + Diphosphate + CO2 (R10757, EC 2.5.1.74). Catalysed by 1,4-dihydroxy-2-naphthoate polyprenyltransferase: SFy_5730.
Step 9: Demethylmenaquinol <=> Menaquinol. Demethylmenaquinol + S-Adenosyl-L-methionine <=> Menaquinol + S-Adenosyl-L-homocysteine (R09736, EC 2.1.1.163). Catalysed by demethylmenaquinone methyltransferase / 2-methoxy-6-polyprenyl-1,4-benzoquinol methylase: SFy_5579.

Ubiquinone biosynthesis, prokaryotes, chorismate (+ polyprenyl-PP) => ubiquinol (module M00117, complete in this genome)
Step 1: Chorismate <=> 4-Hydroxybenzoate. 4-Hydroxybenzoate + Pyruvate <=> Chorismate (R01302, EC 4.1.3.40). Catalysed by chorismate lyase: SFy_5984.
Step 2: 4-Hydroxybenzoate + all-trans-Polyprenyl diphosphate <=> 4-Hydroxy-3-polyprenylbenzoate. all-trans-Polyprenyl diphosphate + 4-Hydroxybenzoate <=> 4-Hydroxy-3-polyprenylbenzoate + Diphosphate (R05000, EC 2.5.1.39). Catalysed by 4-hydroxybenzoate polyprenyltransferase: SFy_5983.
Step 3: 4-Hydroxy-3-polyprenylbenzoate <=> 2-Polyprenylphenol. 2-Polyprenylphenol + CO2 <=> 4-Hydroxy-3-polyprenylbenzoate (R04985, EC 4.1.1.98). Catalysed by 4-hydroxy-3-polyprenylbenzoate decarboxylase: SFy_5589; flavin prenyltransferase: SFy_3393, SFy_3931.
Step 4: 2-Polyprenylphenol <=> 2-Polyprenyl-6-hydroxyphenol. 2-Polyprenylphenol + NADPH + H+ + Oxygen <=> 2-Polyprenyl-6-hydroxyphenol + NADP+ + H2O (R08768, EC 1.14.13.240). Catalysed by 2-polyprenylphenol 6-hydroxylase: SFy_4118.
Step 5: 2-Polyprenyl-6-hydroxyphenol <=> 2-Polyprenyl-6-methoxyphenol. 2-Polyprenyl-6-hydroxyphenol + S-Adenosyl-L-methionine <=> 2-Polyprenyl-6-methoxyphenol + S-Adenosyl-L-homocysteine (R08769, EC 2.1.1.222). Catalysed by 2-polyprenyl-6-hydroxyphenyl methylase / 3-demethylubiquinone-9 3-methyltransferase: SFy_3286.
Step 6: 2-Polyprenyl-6-methoxyphenol <=> 2-Methoxy-6-all-trans-polyprenyl-1,4-benzoquinol. 2-Polyprenyl-6-methoxyphenol + Oxygen <=> 2-Methoxy-6-all-trans-polyprenyl-1,4-benzoquinol + H2O (R12658, EC 1.14.13.-). Catalysed by 2-octaprenyl-6-methoxyphenol hydroxylase: SFy_4120.
Step 7: 2-Methoxy-6-all-trans-polyprenyl-1,4-benzoquinol <=> 5-Methoxy-2-methyl-3-(all-trans-polyprenyl)benzene-1,4-diol. S-Adenosyl-L-methionine + 2-Methoxy-6-all-trans-polyprenyl-1,4-benzoquinol <=> S-Adenosyl-L-homocysteine + 5-Methoxy-2-methyl-3-(all-trans-polyprenyl)benzene-1,4-diol (R09737, EC 2.1.1.201). Catalysed by demethylmenaquinone methyltransferase / 2-methoxy-6-polyprenyl-1,4-benzoquinol methylase: SFy_5579.
Step 8: 5-Methoxy-2-methyl-3-(all-trans-polyprenyl)benzene-1,4-diol <=> 3-Demethylubiquinol. 5-Methoxy-2-methyl-3-(all-trans-polyprenyl)benzene-1,4-diol + Reduced acceptor + Oxygen <=> 3-Demethylubiquinol + Acceptor + H2O (R12067, EC 1.14.99.60). Catalysed by 3-demethoxyubiquinol 3-hydroxylase: SFy_0845.
Step 9: 3-Demethylubiquinol <=> Ubiquinol. S-Adenosyl-L-methionine + 3-Demethylubiquinol <=> S-Adenosyl-L-homocysteine + Ubiquinol (R12657, EC 2.1.1.64). Catalysed by 2-polyprenyl-6-hydroxyphenyl methylase / 3-demethylubiquinone-9 3-methyltransferase: SFy_3286.

C5 isoprenoid biosynthesis, non-mevalonate pathway (module M00096, complete in this genome)
Step 1: D-Glyceraldehyde 3-phosphate + Pyruvate <=> 1-Deoxy-D-xylulose 5-phosphate. Pyruvate + D-Glyceraldehyde 3-phosphate <=> 1-Deoxy-D-xylulose 5-phosphate + CO2 (R05636, EC 2.2.1.7). Catalysed by 1-deoxy-D-xylulose-5-phosphate synthase: SFy_0445.
Step 2: 1-Deoxy-D-xylulose 5-phosphate <=> 2-C-Methyl-D-erythritol 4-phosphate. 2-C-Methyl-D-erythritol 4-phosphate + NADP+ <=> 1-Deoxy-D-xylulose 5-phosphate + NADPH + H+ (R05688, EC 1.1.1.267). Catalysed by 1-deoxy-D-xylulose-5-phosphate reductoisomerase: SFy_0221.
Step 3: 2-C-Methyl-D-erythritol 4-phosphate <=> 4-(Cytidine 5'-diphospho)-2-C-methyl-D-erythritol. 2-C-Methyl-D-erythritol 4-phosphate + CTP <=> 4-(Cytidine 5'-diphospho)-2-C-methyl-D-erythritol + Diphosphate (R05633, EC 2.7.7.60). Catalysed by 2-C-methyl-D-erythritol 4-phosphate cytidylyltransferase: SFy_3941.
Step 4: 4-(Cytidine 5'-diphospho)-2-C-methyl-D-erythritol <=> 2-Phospho-4-(cytidine 5'-diphospho)-2-C-methyl-D-erythritol. 4-(Cytidine 5'-diphospho)-2-C-methyl-D-erythritol + ATP <=> 2-Phospho-4-(cytidine 5'-diphospho)-2-C-methyl-D-erythritol + ADP (R05634, EC 2.7.1.148). Catalysed by 4-diphosphocytidyl-2-C-methyl-D-erythritol kinase: SFy_1750.
Step 5: 2-Phospho-4-(cytidine 5'-diphospho)-2-C-methyl-D-erythritol <=> 2-C-Methyl-D-erythritol 2,4-cyclodiphosphate. 2-Phospho-4-(cytidine 5'-diphospho)-2-C-methyl-D-erythritol <=> 2-C-Methyl-D-erythritol 2,4-cyclodiphosphate + CMP (R05637, EC 4.6.1.12). Catalysed by 2-C-methyl-D-erythritol 2,4-cyclodiphosphate synthase: SFy_3940.
Step 6: 2-C-Methyl-D-erythritol 2,4-cyclodiphosphate <=> 1-Hydroxy-2-methyl-2-butenyl 4-diphosphate. 2-C-Methyl-D-erythritol 2,4-cyclodiphosphate + 2 Reduced ferredoxin <=> 1-Hydroxy-2-methyl-2-butenyl 4-diphosphate + H2O + 2 Oxidized ferredoxin (R08689, EC 1.17.7.1). Catalysed by (E)-4-hydroxy-3-methylbut-2-enyl-diphosphate synthase: SFy_3642. Alternatively: 1-Hydroxy-2-methyl-2-butenyl 4-diphosphate + H2O + Oxidized flavodoxin <=> 2-C-Methyl-D-erythritol 2,4-cyclodiphosphate + Reduced flavodoxin (R10859, EC 1.17.7.3). Catalysed by (E)-4-hydroxy-3-methylbut-2-enyl-diphosphate synthase: SFy_3642.
Step 7: 1-Hydroxy-2-methyl-2-butenyl 4-diphosphate <=> Isopentenyl diphosphate. 1-Hydroxy-2-methyl-2-butenyl 4-diphosphate + 2 Reduced ferredoxin + 2 H+ <=> Isopentenyl diphosphate + 2 Oxidized ferredoxin + H2O (R05884, EC 1.17.7.4). Catalysed by 4-hydroxy-3-methylbut-2-en-1-yl diphosphate reductase: SFy_0033.
Step 8: Isopentenyl diphosphate <=> Dimethylallyl diphosphate (R01123, EC 5.3.3.2). Catalysed by isopentenyl-diphosphate Delta-isomerase: SFy_4092.

Siroheme biosynthesis, glutamyl-tRNA => siroheme (module M00846, complete in this genome)
Step 1: L-Glutamyl-tRNA(Glu) <=> (S)-4-Amino-5-oxopentanoate. Reaction R04109 (SFy_1752), as in step 2 of module M00121.
Step 2: (S)-4-Amino-5-oxopentanoate <=> 5-Aminolevulinate. Reaction R02272 (SFy_0194), as in step 3 of module M00121.
Step 3: 5-Aminolevulinate <=> Porphobilinogen. Reaction R00036 (SFy_0338), as in step 4 of module M00121.
Step 4: Porphobilinogen <=> Hydroxymethylbilane. Reaction R00084 (SFy_5535), as in step 5 of module M00121.
Step 5: Hydroxymethylbilane <=> Uroporphyrinogen III. Reaction R03165 (SFy_5534), as in step 6 of module M00121.
Step 6: Uroporphyrinogen III <=> Precorrin 2. 2 S-Adenosyl-L-methionine + Uroporphyrinogen III <=> 2 S-Adenosyl-L-homocysteine + Precorrin 2 (R03194, EC 2.1.1.107). Catalysed by uroporphyrin-III C-methyltransferase / precorrin-2 dehydrogenase / sirohydrochlorin ferrochelatase: SFy_4812; uroporphyrin-III C-methyltransferase: SFy_5533.
Step 7: Precorrin 2 <=> Sirohydrochlorin. Precorrin 2 + NAD+ <=> Sirohydrochlorin + NADH + H+ (R03947, EC 1.3.1.76). Catalysed by uroporphyrin-III C-methyltransferase / precorrin-2 dehydrogenase / sirohydrochlorin ferrochelatase: SFy_4812.
Step 8: Sirohydrochlorin <=> Siroheme. Siroheme + 2 H+ <=> Fe2+ + Sirohydrochlorin (R02864, EC 4.99.1.4). Catalysed by uroporphyrin-III C-methyltransferase / precorrin-2 dehydrogenase / sirohydrochlorin ferrochelatase: SFy_4812.

Ubiquinone biosynthesis, O2-independent, prokaryotes, chorismate (+ polyprenyl-PP) => ubiquinol (module M00989, complete in this genome)
Step 1: Chorismate <=> 4-Hydroxybenzoate. Reaction R01302 (SFy_5984), as in step 1 of module M00117.
Step 2: 4-Hydroxybenzoate + all-trans-Polyprenyl diphosphate <=> 4-Hydroxy-3-polyprenylbenzoate. Reaction R05000 (SFy_5983), as in step 2 of module M00117.
Step 3: 4-Hydroxy-3-polyprenylbenzoate <=> 2-Polyprenylphenol. Reaction R04985 (SFy_5589, SFy_3393, SFy_3931), as in step 3 of module M00117.
Step 4: 2-Polyprenylphenol <=> 2-Polyprenyl-6-hydroxyphenol. 2-Polyprenylphenol + Prephenate + Acceptor <=> 2-Polyprenyl-6-hydroxyphenol + Phenylpyruvate + CO2 + Reduced acceptor (R13439, EC 1.97.1.15). Catalysed by 2-(all-trans-polyprenyl)phenol 6-hydroxylase (prephenate) UbiU: SFy_4567; 2-(all-trans-polyprenyl)phenol 6-hydroxylase (prephenate) UbiV: SFy_4568.
Step 5: 2-Polyprenyl-6-hydroxyphenol <=> 2-Polyprenyl-6-methoxyphenol. Reaction R08769 (SFy_3286), as in step 5 of module M00117.
Step 6: 2-Polyprenyl-6-methoxyphenol <=> 2-Methoxy-6-all-trans-polyprenyl-1,4-benzoquinol. 2-Polyprenyl-6-methoxyphenol + Prephenate + Acceptor <=> 2-Methoxy-6-all-trans-polyprenyl-1,4-benzoquinol + Phenylpyruvate + CO2 + Reduced acceptor (R13440, EC 1.97.1.15). Catalysed by 2-(all-trans-polyprenyl)phenol 6-hydroxylase (prephenate) UbiU: SFy_4567; 2-(all-trans-polyprenyl)phenol 6-hydroxylase (prephenate) UbiV: SFy_4568.
Step 7: 2-Methoxy-6-all-trans-polyprenyl-1,4-benzoquinol <=> 5-Methoxy-2-methyl-3-(all-trans-polyprenyl)benzene-1,4-diol. Reaction R09737 (SFy_5579), as in step 7 of module M00117.
Step 8: 5-Methoxy-2-methyl-3-(all-trans-polyprenyl)benzene-1,4-diol <=> 3-Demethylubiquinol. 5-Methoxy-2-methyl-3-(all-trans-polyprenyl)benzene-1,4-diol + Prephenate + Acceptor <=> 3-Demethylubiquinol + Phenylpyruvate + CO2 + Reduced acceptor (R13441, EC 1.97.1.15). Catalysed by 2-(all-trans-polyprenyl)phenol 6-hydroxylase (prephenate) UbiU: SFy_4567; 2-(all-trans-polyprenyl)phenol 6-hydroxylase (prephenate) UbiV: SFy_4568.
Step 9: 3-Demethylubiquinol <=> Ubiquinol. Reaction R12657 (SFy_3286), as in step 9 of module M00117.

Shikimate pathway, phosphoenolpyruvate + erythrose-4P => chorismate (module M00022, complete in this genome)
Step 1: Phosphoenolpyruvate + D-Erythrose 4-phosphate <=> 2-Dehydro-3-deoxy-D-arabino-heptonate 7-phosphate. Phosphoenolpyruvate + D-Erythrose 4-phosphate + H2O <=> 2-Dehydro-3-deoxy-D-arabino-heptonate 7-phosphate + Orthophosphate (R01826, EC 2.5.1.54). Catalysed by 3-deoxy-7-phosphoheptulonate synthase: SFy_0728, SFy_2184, SFy_3778.
Step 2: 2-Dehydro-3-deoxy-D-arabino-heptonate 7-phosphate <=> 3-Dehydroquinate. 2-Dehydro-3-deoxy-D-arabino-heptonate 7-phosphate <=> 3-Dehydroquinate + Orthophosphate (R03083, EC 4.2.3.4). Catalysed by 3-dehydroquinate synthase: SFy_4842.
Step 3: 3-Dehydroquinate <=> 3-Dehydroshikimate. 3-Dehydroquinate <=> 3-Dehydroshikimate + H2O (R03084, EC 4.2.1.10). Catalysed by 3-dehydroquinate dehydratase I: SFy_2468.
Step 4: 3-Dehydroshikimate <=> Shikimate. Shikimate + NADP+ <=> 3-Dehydroshikimate + NADPH + H+ (R02413, EC 1.1.1.25, 1.1.1.282). Catalysed by shikimate dehydrogenase: SFy_4728; quinate/shikimate dehydrogenase: SFy_2467.
Step 5: Shikimate <=> Shikimate 3-phosphate. ATP + Shikimate <=> ADP + Shikimate 3-phosphate (R02412, EC 2.7.1.71). Catalysed by shikimate kinase: SFy_0406, SFy_4844.
Step 6: Shikimate 3-phosphate <=> 5-O-(1-Carboxyvinyl)-3-phosphoshikimate. Phosphoenolpyruvate + Shikimate 3-phosphate <=> Orthophosphate + 5-O-(1-Carboxyvinyl)-3-phosphoshikimate (R03460, EC 2.5.1.19). Catalysed by 3-phosphoshikimate 1-carboxyvinyltransferase: SFy_1231.
Step 7: 5-O-(1-Carboxyvinyl)-3-phosphoshikimate <=> Chorismate. 5-O-(1-Carboxyvinyl)-3-phosphoshikimate <=> Chorismate + Orthophosphate (R01714, EC 4.2.3.5). Catalysed by chorismate synthase: SFy_3415.

Tryptophan biosynthesis, chorismate => tryptophan (module M00023, complete in this genome)
Step 1: Chorismate <=> Anthranilate. Chorismate + Ammonia <=> Anthranilate + Pyruvate + H2O (R00985, EC 4.1.3.27). Catalysed by anthranilate synthase component I: SFy_1821; anthranilate synthase/phosphoribosyltransferase: SFy_1820. Alternatively: Chorismate + L-Glutamine <=> Anthranilate + Pyruvate + L-Glutamate (R00986, EC 4.1.3.27). Catalysed by anthranilate synthase component I: SFy_1821; anthranilate synthase/phosphoribosyltransferase: SFy_1820.
Step 2: Anthranilate <=> N-(5-Phospho-D-ribosyl)anthranilate. N-(5-Phospho-D-ribosyl)anthranilate + Diphosphate <=> Anthranilate + 5-Phospho-alpha-D-ribose 1-diphosphate (R01073, EC 2.4.2.18). Catalysed by anthranilate synthase/phosphoribosyltransferase: SFy_1820.
Step 3: N-(5-Phospho-D-ribosyl)anthranilate <=> 1-(2-Carboxyphenylamino)-1-deoxy-D-ribulose 5-phosphate (R03509, EC 5.3.1.24). Catalysed by indole-3-glycerol phosphate synthase / phosphoribosylanthranilate isomerase: SFy_1817.
Step 4: 1-(2-Carboxyphenylamino)-1-deoxy-D-ribulose 5-phosphate <=> Indoleglycerol phosphate. 1-(2-Carboxyphenylamino)-1-deoxy-D-ribulose 5-phosphate <=> Indoleglycerol phosphate + CO2 + H2O (R03508, EC 4.1.1.48). Catalysed by indole-3-glycerol phosphate synthase / phosphoribosylanthranilate isomerase: SFy_1817.
Step 5: Indoleglycerol phosphate <=> L-Tryptophan. L-Serine + Indoleglycerol phosphate <=> L-Tryptophan + D-Glyceraldehyde 3-phosphate + H2O (R02722, EC 4.2.1.20). Catalysed by tryptophan synthase alpha chain: SFy_1815; tryptophan synthase beta chain: SFy_1816.

Glyoxylate cycle (module M00012, complete in this genome)
Step 1: Acetyl-CoA + Oxaloacetate <=> Citrate. Citrate + CoA <=> Acetyl-CoA + H2O + Oxaloacetate (R00351, EC 2.3.3.1). Catalysed by citrate synthase: SFy_0773.
Step 2: Citrate <=> cis-Aconitate. Citrate <=> cis-Aconitate + H2O (R01325, EC 4.2.1.3). Catalysed by aconitate hydratase 2 / 2-methylisocitrate dehydratase: SFy_0150; aconitate hydratase A / 2-methylisocitrate dehydratase: SFy_1838.
Step 3: cis-Aconitate <=> Isocitrate. Isocitrate <=> cis-Aconitate + H2O (R01900, EC 4.2.1.3). Catalysed by aconitate hydratase 2 / 2-methylisocitrate dehydratase: SFy_0150; aconitate hydratase A / 2-methylisocitrate dehydratase: SFy_1838.
Step 4: Isocitrate <=> Glyoxylate. Isocitrate <=> Succinate + Glyoxylate (R00479, EC 4.1.3.1). Catalysed by isocitrate/methylisocitrate lyase: SFy_5852.
Step 5: Acetyl-CoA + Glyoxylate <=> (S)-Malate. (S)-Malate + CoA <=> Acetyl-CoA + H2O + Glyoxylate (R00472, EC 2.3.3.9). Catalysed by malate synthase: SFy_4300, SFy_5851.
Step 6: (S)-Malate <=> Oxaloacetate. (S)-Malate + NAD+ <=> Oxaloacetate + NADH + H+ (R00342, EC 1.1.1.37). Catalysed by malate dehydrogenase: SFy_4674.

Threonine biosynthesis, aspartate => homoserine => threonine (module M00018, complete in this genome)
Step 1: L-Aspartate <=> 4-Phospho-L-aspartate. ATP + L-Aspartate <=> ADP + 4-Phospho-L-aspartate (R00480, EC 2.7.2.4). Catalysed by aspartate kinase: SFy_6004; bifunctional aspartokinase / homoserine dehydrogenase 1: SFy_0001; bifunctional aspartokinase / homoserine dehydrogenase 2: SFy_5744.
Step 2: 4-Phospho-L-aspartate <=> L-Aspartate 4-semialdehyde. L-Aspartate 4-semialdehyde + Orthophosphate + NADP+ <=> 4-Phospho-L-aspartate + NADPH + H+ (R02291, EC 1.2.1.11). Catalysed by aspartate-semialdehyde dehydrogenase: SFy_4917.
